Murein Recycling in an organism or community that the file does not name
Subsystem of SRR9275469.asm1 (Gibbons-Lab/2021_microbiome_course_data), a genome-scale metabolic model of an organism or community that the file does not name. It holds 30 reactions and 15 genes.
The model file names no subsystems; reactions are grouped by the subsystem or pathway that their identifiers have in BiGG, VMH, KEGG or MetaCyc, so a group may be only a fragment of its pathway.

1. D-alanine-D-alanine dipeptidase (ALAALAD), EC 3.4.13.22
   D-Alanyl-D-alanine + H2O => 2 D-Alanine  (cytosol)
   Genes: k141_76_7

2. D alanine D alanine dipeptidase (ALAALAD_1), EC 3.4.13.22
   D-Alanyl-D-alanine + H2O => 2 D-Alanine  (periplasm)
   Genes: k141_151_81

3. L-alanyl-gamma-glutamate epimerase (ALAGLUE), EC 5.1.1.20
   L-alanine-D-glutamate <=> L-alanine-L-glutamate  (cytosol)

4. L-alanyl-gamma-L-glutamate peptidase (LALGP), EC 3.4.13.18
   L-alanine-L-glutamate + H2O => L-Alanine + L-Glutamate  (cytosol)
   Genes: k141_55_86

5. Murein D,D-endopeptidase (murein5px4p) (periplasm) (MDDEP3pp)
   H2O + Two disacharide linked murein units, pentapeptide crosslinked tetrapeptide (A2pm->D-ala) (middle of chain) => Two linked disacharide pentapeptide and tetrapeptide murein units (uncrosslinked, middle of chain)  (periplasm)
   Genes: k141_55_65 or k141_65_70

6. Murein D,D-endopeptidase (murein4px4px4p) (periplasm) (MDDEP4pp)
   H2O + Three disacharide linked murein units (tetrapeptide crosslinked tetrapeptide (A2pm->D-ala) & tetrapeptide corsslinked tetrapeptide (A2pm->D-ala)) (middle of chain) => Three disacharide linked murein units (tetrapeptide crosslinked tetrapeptide (A2pm->D-ala), one uncrosslinked tetrapaptide) (middle of chain)  (periplasm)
   Genes: k141_55_65 or k141_65_70

7. Murein lytic transglycosylase (murein4px4p4p) (periplasm) (MLTGY4pp)
   Three disacharide linked murein units (tetrapeptide crosslinked tetrapeptide (A2pm->D-ala), one uncrosslinked tetrapaptide) (middle of chain) => N-Acetyl-D-glucosamine(anhydrous)N-Acetylmuramyl-tetrapeptide + Two disacharide linked murein units, tetrapeptide corsslinked tetrapeptide (A2pm->D-ala) (middle of chain)  (periplasm)
   Genes: k141_104_60 or k141_55_68 or k141_60_9

8. N-Acetyl-D-glucosamine(anhydrous)N-Acetylmuramyl-tetrapeptide amidase (periplasm) (AGM4PApp)
   N-Acetyl-D-glucosamine(anhydrous)N-Acetylmuramyl-tetrapeptide + H2O => L-alanine-D-glutamate-meso-2,6-diaminoheptanedioate-D-alanine + N-Acetyl-D-glucosamine(anhydrous)N-Acetylmuramic acid  (periplasm)
   Genes: k141_143_208

9. Tetrapeptide L,D-carboxypeptidase (periplasm) (4PCPpp)
   L-alanine-D-glutamate-meso-2,6-diaminoheptanedioate-D-alanine + H2O => L-alanine-D-glutamate-meso-2,6-diaminoheptanedioate + D-Alanine  (periplasm)
   Genes: k141_65_70

10. N-Acetyl-D-glucosamine(anhydrous)N-Acetylmuramyl-tetrapeptide L,D-carboxypeptidase (periplasmic) (AGM4PCPpp)
   N-Acetyl-D-glucosamine(anhydrous)N-Acetylmuramyl-tetrapeptide + H2O => D-Alanine + N-Acetyl-D-glucosamine(anhydrous)N-Acetylmuramyl-tripeptide  (periplasm)
   Genes: k141_65_70

11. N-Acetyl-D-glucosamine(anhydrous)N-Acetylmuramyl-tripeptide amidase (periplasm) (AGM3PApp)
   N-Acetyl-D-glucosamine(anhydrous)N-Acetylmuramyl-tripeptide + H2O => L-alanine-D-glutamate-meso-2,6-diaminoheptanedioate + N-Acetyl-D-glucosamine(anhydrous)N-Acetylmuramic acid  (periplasm)
   Genes: k141_143_208

12. GlcNAc-anhMurNAc tripeptide transport in via proton symport (periplasm) (AGM3Pt2pp)
   N-Acetyl-D-glucosamine(anhydrous)N-Acetylmuramyl-tripeptide [periplasm] + H+ [periplasm] => N-Acetyl-D-glucosamine(anhydrous)N-Acetylmuramyl-tripeptide [cytosol] + H+ [cytosol]

13. N-Acetyl-D-glucosamine(anhydrous)N-Acetylmuramyl-tripeptide amidase (AGM3PA)
   N-Acetyl-D-glucosamine(anhydrous)N-Acetylmuramyl-tripeptide + H2O => L-alanine-D-glutamate-meso-2,6-diaminoheptanedioate + N-Acetyl-D-glucosamine(anhydrous)N-Acetylmuramic acid  (cytosol)
   Genes: k141_143_208

14. UDP-N-acetylmuramate:L-alanyl-gamma-D-glutamyl-meso-diaminopimelate ligase (UM3PL)
   L-alanine-D-glutamate-meso-2,6-diaminoheptanedioate + ATP + UDP-N-acetylmuramate => ADP + H+ + Phosphate + UDP-N-acetylmuramoyl-L-alanyl-D-gamma-glutamyl-meso-2,6-diaminopimelate  (cytosol)
   Genes: k141_33_135

15. N-Acetyl-D-glucosamine(anhydrous)N-Acetylmuramyl beta -1,4-N-acetylglucosaminidase (AGMH)
   N-Acetyl-D-glucosamine(anhydrous)N-Acetylmuramic acid + H2O => N-Acetyl-D-glucosamine + 1,6-anhydrous-N-Acetylmuramate  (cytosol)
   Genes: k141_76_56

16. N-acetylglucosamine kinase (ACGAMK), EC 2.7.1.59
   N-Acetyl-D-glucosamine + ATP => N-Acetyl-D-glucosamine 6-phosphate + ADP + H+  (cytosol)
   Genes: k141_143_113

17. 1,6-anhydrous-N-Acetylmuramate kinase (ANHMK)
   1,6-anhydrous-N-Acetylmuramate + ATP + H2O => N-acetylmuramate 6-phosphate + ADP + H+  (cytosol)
   Genes: k141_143_174

18. N-Acetyl-D-glucosamine(anhydrous)N-Acetylmuramyl-tripeptide beta -1,4-N-acetylglucosaminidase (AGM3PH)
   N-Acetyl-D-glucosamine(anhydrous)N-Acetylmuramyl-tripeptide + H2O => N-Acetyl-D-glucosamine + 1,6-anhydrous-N-Acetylmuramyl-tripeptide  (cytosol)
   Genes: k141_76_56

19. Anhydrous-N-Acetylmuramyl-tripeptide amidase (AM3PA)
   1,6-anhydrous-N-Acetylmuramyl-tripeptide + H2O => L-alanine-D-glutamate-meso-2,6-diaminoheptanedioate + 1,6-anhydrous-N-Acetylmuramate  (cytosol)
   Genes: k141_143_208

20. GlcNAc-anhMurNAc tetrapeptide transport in via proton symport (periplasm) (AGM4Pt2pp)
   N-Acetyl-D-glucosamine(anhydrous)N-Acetylmuramyl-tetrapeptide [periplasm] + H+ [periplasm] => N-Acetyl-D-glucosamine(anhydrous)N-Acetylmuramyl-tetrapeptide [cytosol] + H+ [cytosol]

21. N-Acetyl-D-glucosamine(anhydrous)N-Acetylmuramyl-tetrapeptide amidase (AGM4PA)
   N-Acetyl-D-glucosamine(anhydrous)N-Acetylmuramyl-tetrapeptide + H2O => L-alanine-D-glutamate-meso-2,6-diaminoheptanedioate-D-alanine + N-Acetyl-D-glucosamine(anhydrous)N-Acetylmuramic acid  (cytosol)
   Genes: k141_143_208

22. UDP-N-acetylmuramate:L-alanyl-gamma-D-glutamyl-meso-diaminopimelate-D-alanine ligase (UM4PL)
   L-alanine-D-glutamate-meso-2,6-diaminoheptanedioate-D-alanine + ATP + UDP-N-acetylmuramate => ADP + H+ + Phosphate + UDP-N-acetylmuramoyl-L-alanyl-D-gamma-glutamyl-meso-2,6-diaminopimelate-D-alanine  (cytosol)
   Genes: k141_33_135

23. UDP-N-acetylmuramoyl-L-alanyl-D-gamma-glutamyl-meso-2,6-diaminopimelate-D-alanine L,D-carboxypeptidase (UM4PCP)
   H2O + UDP-N-acetylmuramoyl-L-alanyl-D-gamma-glutamyl-meso-2,6-diaminopimelate-D-alanine => D-Alanine + UDP-N-acetylmuramoyl-L-alanyl-D-gamma-glutamyl-meso-2,6-diaminopimelate  (cytosol)

24. N-Acetyl-D-glucosamine(anhydrous)N-Acetylmuramyl-tetrapeptide beta -1,4-N-acetylglucosaminidase (AGM4PH)
   N-Acetyl-D-glucosamine(anhydrous)N-Acetylmuramyl-tetrapeptide + H2O => N-Acetyl-D-glucosamine + 1,6-anhydrous-N-Acetylmuramyl-tetrapeptide  (cytosol)
   Genes: k141_76_56

25. Anhydrous-N-Acetylmuramyl-tetrapeptide amidase (AM4PA)
   1,6-anhydrous-N-Acetylmuramyl-tetrapeptide + H2O => L-alanine-D-glutamate-meso-2,6-diaminoheptanedioate-D-alanine + 1,6-anhydrous-N-Acetylmuramate  (cytosol)
   Genes: k141_143_208

26. Murein D,D-endopeptidase (murein4px4p) (periplasm) (MDDEP1pp)
   H2O + Two disacharide linked murein units, tetrapeptide corsslinked tetrapeptide (A2pm->D-ala) (middle of chain) => Two linked disacharide tetrapeptide murein units (uncrosslinked, middle of chain)  (periplasm)
   Genes: k141_55_65 or k141_65_70

27. Murein lytic transglycosylase (murein4p4p) (periplasm) (MLTGY1pp)
   Two linked disacharide tetrapeptide murein units (uncrosslinked, middle of chain) => 2 N-Acetyl-D-glucosamine(anhydrous)N-Acetylmuramyl-tetrapeptide  (periplasm)
   Genes: k141_104_60 or k141_55_68 or k141_60_9

28. Murein L,D-endopeptidase (murein5px3p) (periplasm) (MLDEP2pp)
   H2O + Two disacharide linked murein units, pentapeptide corsslinked tripeptide (A2pm->A2pm) (middle of chain) => Two linked disacharide pentapeptide and tripeptide murein units (uncrosslinked, middle of chain)  (periplasm)
   Genes: k141_111_1 or k141_55_65 or k141_78_28

29. Murein lytic transglycosylase (murein4p3p) (periplasm) (MLTGY2pp)
   Two linked disacharide tetrapeptide and tripeptide murein units (uncrosslinked, middle of chain) => N-Acetyl-D-glucosamine(anhydrous)N-Acetylmuramyl-tripeptide + N-Acetyl-D-glucosamine(anhydrous)N-Acetylmuramyl-tetrapeptide  (periplasm)
   Genes: k141_104_60 or k141_55_68 or k141_60_9

30. Murein lytic transglycosylase (murein3p3p) (periplasm) (MLTGY3pp)
   Two linked disacharide tripeptide murein units (uncrosslinked, middle of chain) => 2 N-Acetyl-D-glucosamine(anhydrous)N-Acetylmuramyl-tripeptide  (periplasm)
   Genes: k141_104_60 or k141_55_68 or k141_60_9

Genes: k141_65_70, k141_143_113, k141_143_208, k141_76_56, k141_76_7, k141_151_81, k141_143_174, k141_55_86, k141_55_65, k141_111_1, k141_78_28, k141_104_60, k141_55_68, k141_60_9, k141_33_135